blankName (QuantitativeBiology/ai-hackathon-humangem): Fatty acid oxidation (part 1 of 3)
Organism: Homo sapiens
441 reactions and 70 genes.

1. Transport into the Mitochondria (Carnitine)
   ocosatetraenoylcarnitine [cytosol] ⇌ ocosatetraenoylcarnitine [mitochondria]
   Genes: SLC25A20
   MetaNetX MNXR95487

2. Aldehyde Dehydrogenase (Pristanal, NAD)
   H2O + NAD+ + 2(S)-pristanal → 2 H+ + NADH + (2S)-pristanic acid  (cytosol)
   Genes: ALDH3A2
   Evidence: PMID 11591435, 8528251
   Rhea 44016; MetaNetX MNXR95747

3. Fatty-Acid- Coenzyme A Ligase, EC 6.2.1.3
   ATP + CoA + (2S)-pristanic acid → AMP + PPi + Pristanoyl Coenzyme A  (cytosol)
   Genes: SLC27A2
   Evidence: PMID 11591435
   MetaNetX MNXR99180

4. Transport into the Mitochondria (Carnitine)
   eicosanoylcarnitine [cytosol] ⇌ eicosanoylcarnitine [mitochondria]
   Genes: SLC25A20
   MetaNetX MNXR95916

5. C160 Transport into the Mitochondria
   L-palmitoylcarnitine [cytosol] ⇌ L-palmitoylcarnitine [mitochondria]
   Genes: SLC25A20
   Evidence: PMID 14598172
   MetaNetX MNXR96385

6. C161 Transport into the Mitochondria, EC 2.3.1.21
   palmitoleoyl-carnitine [cytosol] ⇌ palmitoleoyl-carnitine [mitochondria]
   Genes: SLC25A20
   MetaNetX MNXR96390

7. C180 Transport into the Mitochondria
   stearoylcarnitine [cytosol] ⇌ stearoylcarnitine [mitochondria]
   Genes: SLC25A20
   Evidence: PMID 14598172
   MetaNetX MNXR96394

8. Arachidonic Acid Transport into the Mitochondria
   arachidonyl-carnitine [cytosol] ⇌ arachidonyl-carnitine [mitochondria]
   Genes: SLC25A20
   Evidence: PMID 14598172
   MetaNetX MNXR96401

9. C226 Transport into the Mitochondria
   docosahexaenoylcarnitine [cytosol] ⇌ docosahexaenoylcarnitine [mitochondria]
   Evidence: PMID 14598172
   MetaNetX MNXR96404

10. Transport into the Mitochondria (Carnitine)
   (7Z,10Z,13Z,16Z,19Z)-docosapentaenoylcarnitine [cytosol] ⇌ (7Z,10Z,13Z,16Z,19Z)-docosapentaenoylcarnitine [mitochondria]
   Genes: SLC25A20
   MetaNetX MNXR96772

11. Transport into the Mitochondria (Carnitine), EC 3.5.4.12
   (4Z,7Z,10Z,13Z,16Z)-docosapentaenoylcarnitine [cytosol] ⇌ (4Z,7Z,10Z,13Z,16Z)-docosapentaenoylcarnitine [mitochondria]
   Genes: SLC25A20
   MetaNetX MNXR97197

12. Transport into the Mitochondria (Carnitine)
   eicosatrienoylcarnitine [cytosol] ⇌ eicosatrienoylcarnitine [mitochondria]
   Genes: SLC25A20
   MetaNetX MNXR97503

13. Transport of 2, 6 Dimethylheptanoyl Carnitine, Mitochondrial, EC 2.5.1.1
   2,6-dimethylheptanoyl-carnitine [cytosol] ⇌ 2,6-dimethylheptanoyl-carnitine [mitochondria]
   MetaNetX MNXR97522

14. 4, 8 Dimethylnonanoyl Carnitine Transport, Mitochondrial, EC 2.3.1.21
   4,8-dimethylnonanoylcarnitine [cytosol] ⇌ 4,8-dimethylnonanoylcarnitine [mitochondria]
   Evidence: PMID 9299016, 9819701
   MetaNetX MNXR96433

15. Transport of 8Z,11Z,14Z,17Z-Eicosatetraenoylcarnitine, Mitochondrial
   (8Z,11Z,14Z,17Z)-eicosatetraenoylcarnitine [cytosol] ⇌ (8Z,11Z,14Z,17Z)-eicosatetraenoylcarnitine [mitochondria]
   Genes: SLC25A20
   MetaNetX MNXR97911

16. Fatty-Acyl-Acp Hydrolase, EC 3.1.2.14
   H2O + Cis-Tetradec-7-Enoyl-[Acyl-Carrier Protein] (N-C14:1) ⇌ (9E)-tetradecenoic acid + [ACP] + H+  (cytosol)
   Genes: OLAH
   Evidence: PMID 9159116
   MetaNetX MNXR99093

17. Fatty-Acyl-Acp Hydrolase, EC 3.1.2.14
   H2O + Cis-Hexadec-9-Enoyl-[Acyl-Carrier Protein] (N-C16:1) ⇌ [ACP] + H+ + palmitolate  (cytosol)
   Genes: OLAH
   Evidence: PMID 9159116
   MetaNetX MNXR99103

18. Fatty-Acyl-Acp Hydrolase, EC 3.1.2.14
   H2O + Octadecanoyl-ACP (N-C18:0ACP) ⇌ [ACP] + H+ + stearate  (cytosol)
   Genes: OLAH
   Evidence: PMID 9159116
   MetaNetX MNXR99106

19. Fatty-Acyl-Acp Hydrolase, EC 3.1.2.14
   H2O + Cis-Octadec-11-Enoyl-[Acyl-Carrier Protein] (N-C18:1) ⇌ [ACP] + H+ + oleate  (cytosol)
   Genes: OLAH
   Evidence: PMID 9159116
   MetaNetX MNXR99113

20. Fatty-Acyl-Acp Hydrolase, EC 3.1.2.14
   H2O + Linoleic Acid ACP (All Cis) ⇌ [ACP] + H+ + linoleate  (cytosol)
   Evidence: PMID 9159116
   MetaNetX MNXR99116

21. Fatty-Acyl-Acp Hydrolase, EC 3.1.2.14
   H2O + Linoelaidic Acid ACP (All Trans) ⇌ (6Z,9Z)-octadecadienoic acid + [ACP] + H+  (cytosol)
   Evidence: PMID 9159116
   MetaNetX MNXR99117

22. Fatty-Acyl-Acp Hydrolase, EC 3.1.2.14
   H2O + Octadecynoyl-ACP (N-C18:2ACP) ⇌ [ACP] + H+ + Octadecadienoate (N-C18:2)  (cytosol)
   Genes: OLAH
   Evidence: PMID 9159116
   MetaNetX MNXR99118

23. Long-Chain-Fatty-Acid---Coa Ligase, EC 6.2.1.3
   ATP + CoA + palmitolate → AMP + PPi + (2E)-hexadecenoyl-CoA  (cytosol)
   Genes: ACSL4 or ACSL3 or ACSBG2 or SLC27A2 or ACSL1 or ACSL6 or ACSL5
   Evidence: PMID 8584017
   MetaNetX MNXR105452

24. Carnitine O-Palmitoyltransferase, EC 2.3.1.21
   L-carnitine + (2E)-hexadecenoyl-CoA ⇌ CoA + hexadecenoylcarnitine(9)  (cytosol)
   Genes: CPT1A or CPT1C or CPT1B
   MetaNetX MNXR96388

25. C161 Transport into the Mitochondria, EC 2.3.1.21
   hexadecenoylcarnitine(9) [cytosol] ⇌ hexadecenoylcarnitine(9) [mitochondria]
   Genes: SLC25A20
   MetaNetX MNXR96389

26. C161 Transport into the Mitochondria, EC 2.3.1.21
   CoA + hexadecenoylcarnitine(9) ⇌ (2E)-hexadecenoyl-CoA + L-carnitine  (mitochondria)
   Genes: CPT2
   MetaNetX MNXR96388

27. Beta Oxidation Fatty Acid, EC 4.2.1.74
   (2E)-hexadecenoyl-CoA + 4 CoA + 3 FAD + 4 H2O + 4 NAD+ → 4 acetyl-CoA + 3 FADH2 + 4 H+ + 4 NADH + octanoyl-CoA  (mitochondria)
   Genes: ACADM or ACADS
   MetaNetX MNXR99301

28. Acetyl Coenzyme A C-Acyltransferase, EC 2.3.1.16
   CoA + 3-Oxo-Cis-8-Tetradecenoyl Coenzyme A ⇌ acetyl-CoA + Cis-6-Dodecenoyl Coenzyme A  (mitochondria)
   Genes: HADHA or HADHB or ACAA2
   Evidence: PMID 10407780, 7775433

29. Acyl Coenzyme A Oxidase, EC 1.3.3.6
   O2 + Cis-6-Dodecenoyl Coenzyme A → H2O2 + trans,cis-lauro-2,6-dienoyl-CoA  (mitochondria)
   Genes: ACOX1
   Evidence: PMID 11356164, 7775433

30. Trans-Oct-2-Enoyl Coenzyme A Reductase, EC 1.3.1.38
   NADP+ + octanoyl-CoA ⇌ (2E)-octenoyl-CoA + H+ + NADPH  (mitochondria)
   Genes: MECR
   Evidence: PMID 12654921
   Rhea 44955, 44952

31. Trans-Hexadec-2-Enoyl Coenzyme A Reductase, EC 1.3.1.38
   NADP+ + palmitoyl-CoA ⇌ (2E)-hexadecenoyl-CoA + H+ + NADPH  (mitochondria)
   Genes: MECR
   Evidence: PMID 12654921
   MetaNetX MNXR95375

32. Transport of Octadecenoyl Coenzyme A into Mitochondrial Matrix, EC 2.3.1.21
   CoA + octadecenoylcarnitine(5) ⇌ L-carnitine + oleoyl-CoA  (mitochondria)
   Genes: CPT2
   Evidence: PMID 1528846, 1988962
   MetaNetX MNXR96396

33. Carnitine Transferase, EC 2.6.1.1
   (9E)-octadecenoylcarnitine + CoA ⇌ (2E)-octadecenoyl-CoA + L-carnitine  (mitochondria)
   Genes: CPT2
   MetaNetX MNXR97913

34. Beta Oxidation Fatty Acid, EC 4.2.1.74
   (2E)-octadecenoyl-CoA + 5 CoA + 4 FAD + 5 H2O + 5 NAD+ → 5 acetyl-CoA + 4 FADH2 + 5 H+ + 5 NADH + octanoyl-CoA  (mitochondria)
   Genes: ACADM or ACADS
   MetaNetX MNXR99315

35. Carnitine Transferase
   CoA + hexacosanoylcarnitine ⇌ L-carnitine + hexacosanoyl-CoA  (mitochondria)
   Genes: CPT2
   MetaNetX MNXR100616

36. Transport into the Mitochondria (Carnitine)
   CoA + tetracosanoylcarnitine ⇌ L-carnitine + tetracosanoyl-CoA  (mitochondria)
   Genes: CPT2
   MetaNetX MNXR101063

37. Carnitine Transferase
   CoA + Alpha-Linolenyl Carnitine ⇌ L-carnitine + linolenoyl-CoA  (mitochondria)
   Genes: CPT2
   MetaNetX MNXR101108

38. Carnitine Transferase, EC 2.1.1.28
   CoA + (15Z)-tetracosenoylcarnitine ⇌ L-carnitine + (15Z)-tetracosenoyl-CoA  (mitochondria)
   Genes: CPT2
   MetaNetX MNXR102022

39. Carnitine Transferase
   CoA + (9Z,12Z,15Z,18Z,21Z)-tetracosapentaenoylcarnitine ⇌ L-carnitine + (9Z,12Z,15Z,18Z,21Z)-tetracosapentaenoyl-CoA  (mitochondria)
   Genes: CPT2
   MetaNetX MNXR104785

40. Carnitine Transferase
   CoA + (6Z,9Z,12Z,15Z,18Z)-tetracosapentaenoylcarnitine ⇌ L-carnitine + (6Z,9Z,12Z,15Z,18Z)-tetracosapentaenoyl-CoA  (mitochondria)
   Genes: CPT2
   MetaNetX MNXR104789

41. Carnitine Transferase, EC 3.6.1.15
   CoA + (9Z,12Z,15Z,18Z)-tetracosatetraenoylcarnitine ⇌ L-carnitine + (9Z,12Z,15Z,18Z)-tetracosatetraenoyl-CoA  (mitochondria)
   Genes: CPT2
   MetaNetX MNXR104793

42. Active Transport
   L-carnitine [mitochondria] + propanoyl-CoA [cytosol] ⇌ L-carnitine [cytosol] + propanoyl-CoA [mitochondria]
   Evidence: PMID 12133002, 4475632, 5810070
   MetaNetX MNXR105469

43. Transport of Octadecenoyl Coenzyme A into Mitochondrial Matrix, EC 2.3.1.21
   L-carnitine + oleoyl-CoA ⇌ CoA + octadecenoylcarnitine(5)  (cytosol)
   Genes: CPT1A or CPT1C or CPT1B
   Evidence: PMID 1988962
   MetaNetX MNXR96396

44. C181 Transport into the Mitochondria, EC 2.3.1.21
   octadecenoylcarnitine(5) [cytosol] ⇌ octadecenoylcarnitine(5) [mitochondria]
   Genes: SLC25A20
   Evidence: PMID 14598172
   MetaNetX MNXR96397

45. Carnitine O-Palmitoyltransferase, EC 2.3.1.21
   (2E)-octadecenoyl-CoA + L-carnitine ⇌ (9E)-octadecenoylcarnitine + CoA  (cytosol)
   Genes: CPT1A or CPT1C or CPT1B
   MetaNetX MNXR97913

46. Transport of (9E)-Octadecenoylcarnitine, Mitochondrial, EC 2.3.1.21
   (9E)-octadecenoylcarnitine [cytosol] ⇌ (9E)-octadecenoylcarnitine [mitochondria]
   Genes: SLC25A20
   MetaNetX MNXR97914

47. Carnitine O-Palmitoyltransferase, EC 2.3.1.21
   L-carnitine + linolenoyl-CoA ⇌ CoA + Alpha-Linolenyl Carnitine  (cytosol)
   Genes: CPT1A or CPT1C or CPT1B
   MetaNetX MNXR101108

48. Transport into the Mitochondria (Carnitine)
   Alpha-Linolenyl Carnitine [cytosol] ⇌ Alpha-Linolenyl Carnitine [mitochondria]
   Genes: SLC25A20
   MetaNetX MNXR101109

49. Production of Decanoylcarnitine
   decanoyl-CoA + L-carnitine ⇌ CoA + Decanoyl Carnitine  (cytosol)
   Genes: CPT1A or CPT1C or CPT1B
   Evidence: PMID 18767270, 18075239

50. Production of Decenoylcarnitine
   L-carnitine + Decenoyl Coenzyme A ⇌ CoA + Decenoyl Carnitine  (cytosol)
   Genes: CPT1A or CPT1C or CPT1B
   Evidence: PMID 7551818

51. Production of Decadienoylcarnitine
   L-carnitine + Decadienoyl Coenzyme A ⇌ CoA + Decadienoyl Carnitine  (cytosol)
   Genes: CPT1A or CPT1C or CPT1B
   Evidence: PMID 19578400

52. Production of Sebacoylcarnitine
   L-carnitine + Sebacoyl Coenzyme A ⇌ CoA + Sebacoyl Carnitine  (cytosol)
   Genes: CPT1A or CPT1C or CPT1B
   Evidence: PMID 20173117
   MetaNetX MNXR96375

53. Transport of Sebacoyl Carnitine into Cytosol
   Sebacoyl Carnitine [peroxisome] ⇌ Sebacoyl Carnitine [cytosol]
   Genes: SLC25A20
   Evidence: PMID 18264800, 11001805, 10486279, 11257506
   MetaNetX MNXR96374

54. Production of 3-Ohdecanoylcarnitinec
   L-carnitine + (S)-hydroxydecanoyl-CoA ⇌ CoA + 3-Hydroxydecanoylcarnitine  (cytosol)
   Genes: CPT1A or CPT1C or CPT1B
   Evidence: PMID 10657396, 15794660
   MetaNetX MNXR96376

55. Production of Dodecenoylcarnitine
   L-carnitine + (2E)-dodecenoyl-CoA ⇌ CoA + Dodecenoyl Carnitine  (cytosol)
   Genes: CPT1A or CPT1C or CPT1B
   Evidence: PMID 18678604

56. Production of 3-Ohdodecanoylcarnitinec
   L-carnitine + (S)-3-hydroxydodecanoyl-CoA ⇌ CoA + 3-Hydroxydodecanoylcarnitine  (cytosol)
   Genes: CPT1A or CPT1C or CPT1B
   Evidence: PMID 10657396, 15794660
   MetaNetX MNXR96379

57. Production of Tetradecenoylcarnitine
   L-carnitine + Tetradecenoyl Coenzyme A ⇌ CoA + Tetradecenoyl Carnitine  (cytosol)
   Genes: CPT1A or CPT1C or CPT1B
   Evidence: PMID 19327992, 18670371, 15466478, 11433098

58. Production of 3-Hydroxytetradecenoyl Carnitine
   L-carnitine + 3-Hydroxy Tetradecenoyl-7 Coenzyme A ⇌ CoA + 3-Hydroxy Tetradecenoyl-7-Carnitine  (cytosol)
   Genes: CPT1A or CPT1C or CPT1B
   Evidence: PMID 21281499

59. Production of Tetradecadienoylcarnitine
   L-carnitine + Tetradecadienoyl Coenzyme A ⇌ CoA + Tetradecadienoyl Carnitine  (cytosol)
   Genes: CPT1A or CPT1C or CPT1B
   Evidence: PMID 11433098

60. Production of 3-Hydroxytetradeca Dienoyl Carnitine
   L-carnitine + 3-Hydroxy Trans5,8Tetradecadienoyl Coenzyme A ⇌ CoA + 3-Hydroxy Trans5,8Tetradecadienoyl Carnitine  (cytosol)
   Genes: CPT1A or CPT1C or CPT1B
   Evidence: PMID 21281499

61. Production of 3-Hydroxytetradecanoylcarnitine
   L-carnitine + (S)-3-hydroxytetradecanoyl-CoA ⇌ CoA + 3-Hydroxy-Tetradecanoyl Carnitine  (cytosol)
   Genes: CPT1A or CPT1C or CPT1B
   Evidence: PMID 15896654
   MetaNetX MNXR96382

62. Production of 3-Hydroxyhexadecenoylcarnitine
   L-carnitine + 3-Hydroxyhexadecenoyl Coenzyme A ⇌ CoA + 3-Hydroxyhexadecenoylcarnitine  (cytosol)
   Genes: CPT1A or CPT1C or CPT1B
   Evidence: PMID 15794660

63. Production of 3-Hydroxy Hexadecadienoyl Carnitine
   L-carnitine + 3-Hydroxy Trans7,10-Hexadecadienoyl Coenzyme A ⇌ CoA + 3-Hydroxy Trans7,10-Hexadecadienoyl Carnitine  (cytosol)
   Genes: CPT1A or CPT1C or CPT1B
   Evidence: PMID 21281499

64. Production of Hexadecanedioylcarnitine
   L-carnitine + Hexadecanedioyl Coenzyme A ⇌ CoA + Hexadecanedioic Acid Mono-L-Carnitine Ester  (cytosol)
   Genes: CPT1A or CPT1C or CPT1B
   Evidence: PMID 20173117
   Note: Journal of lipid research vol 15(1974)

65. Production of 3-Hydroxyhexadecanoylcarnitinec
   L-carnitine + 3-Hydroxyhexadecanoyl Coenzyme A ⇌ CoA + 3-Hydroxyhexadecanoylcarnitine  (cytosol)
   Genes: CPT1A or CPT1C or CPT1B
   Evidence: PMID 15794660
   MetaNetX MNXR96392

66. Production of 3-Hydroxyoctadecenoylcarnitinec
   L-carnitine + 3-Hydroxyoctadecenoyl Coenzyme A ⇌ CoA + 3-Hydroxy-Octadecenoyl Carnitine  (cytosol)
   Genes: CPT1A or CPT1C or CPT1B
   Evidence: PMID 15794660

67. Production of 3-Hydroxyoctadecadienoylcarnitine
   L-carnitine + 3-Hydroxyoctadecadienoyl Coenzyme A ⇌ CoA + 3-Hydroxyoctadecadienoylcarnitine  (cytosol)
   Genes: CPT1A or CPT1C or CPT1B
   Evidence: PMID 15794660

68. Production of 3-Hydroxyoctadecanoylcarnitine
   L-carnitine + (S)-3-Hydroxyoctadecanoyl Coenzyme A ⇌ CoA + 3-Hydroxyoctadecanoyl Carnitine  (cytosol)
   Genes: CPT1A or CPT1C or CPT1B
   Evidence: PMID 7977144

69. Production of 3-Hydroxybytyryl Carnitinec
   L-carnitine + (R)-3-hydroxybutanoyl-CoA ⇌ CoA + 3-Hydroxy Butyryl Carnitine  (cytosol)
   Genes: CPT1A or CPT1C or CPT1B
   Evidence: PMID 17442642
   MetaNetX MNXR96417

70. Production of Isovalerylcarnitine
   L-carnitine + isovaleryl-CoA ⇌ CoA + Isovaleryl Carnitine  (cytosol)
   Genes: CPT1A or CPT1C or CPT1B
   Evidence: PMID 20807522, 20591710
   MetaNetX MNXR96421

71. Production of Tiglylcarnitine
   L-carnitine + tiglyl-CoA ⇌ CoA + Tiglyl Carnitine  (cytosol)
   Genes: CPT1A or CPT1C or CPT1B
   Evidence: PMID 8930414, 14518824
   MetaNetX MNXR96422

72. Production of Hexanoylcarnitine
   hexanoyl-CoA + L-carnitine ⇌ CoA + Hexanoyl Carnitine  (cytosol)
   Genes: CPT1A or CPT1C or CPT1B
   Evidence: PMID 8214594, 8496747, 8491807

73. Production of Adipoylcarnitine
   L-carnitine + Adipoyl Coenzyme A ⇌ CoA + Adipoyl Carnitine  (cytosol)
   Genes: CPT1A or CPT1C or CPT1B
   MetaNetX MNXR95475

74. Transport of Adipoyl Carnitine into Cytosol
   Adipoyl Carnitine [peroxisome] ⇌ Adipoyl Carnitine [cytosol]
   Genes: SLC25A20
   Evidence: PMID 18264800, 11001805, 10486279, 11257506
   MetaNetX MNXR96424

75. Production of Ocetenoylcarnitine
   L-carnitine + Octenoyl Coenzyme A ⇌ CoA + Octenoyl Carnitine  (cytosol)
   Genes: CPT1A or CPT1C or CPT1B
   Evidence: PMID 16046200

76. Production of Suberylcarnitine
   L-carnitine + Suberyl Coenzyme A ⇌ CoA + Suberyl Carnitine  (cytosol)
   Genes: CPT1A or CPT1C or CPT1B
   MetaNetX MNXR96430

77. Transport of Suberyl Carnitine into Cytosol
   Suberyl Carnitine [peroxisome] ⇌ Suberyl Carnitine [cytosol]
   Genes: SLC25A20
   Evidence: PMID 18264800, 11001805, 10486279, 11257506
   MetaNetX MNXR96431

78. Formation of Dodecanedioyl Carnitine
   L-carnitine + Dodecanedioyl Coenzyme A ⇌ CoA + Dodecanedioyl Carnitine  (cytosol)
   Genes: CPT1A or CPT1C or CPT1B
   Evidence: PMID 16146704

79. Transport of Dodecanedioyl Carnitine into Cytosol
   Dodecanedioyl Carnitine [peroxisome] ⇌ Dodecanedioyl Carnitine [cytosol]
   Genes: SLC25A20
   Evidence: PMID 18264800, 11001805, 10486279, 11257506

80. Succ->C4Dcc
   L-carnitine + succinyl-CoA ⇌ CoA + Succinyl Carnitine  (cytosol)
   Genes: CPT1A or CPT1C or CPT1B
   Evidence: PMID 15060085

81. Transport of Succinyl Carnitine into Cytosol
   Succinyl Carnitine [peroxisome] ⇌ Succinyl Carnitine [cytosol]
   Genes: SLC25A20
   Evidence: PMID 18264800, 11001805, 10486279, 11257506
   MetaNetX MNXR96416

82. Production of Glutaryl Carnitine
   H+ + L-carnitine + glutaryl-CoA ⇌ CoA + Glutaryl Carnitine  (cytosol)
   Genes: CPT1A or CPT1C or CPT1B
   Evidence: PMID 16602100
   Note: http://www.perkinelmergenetics.com/GlutaricAcidemiaTypeI.html

83. (3-Hydroxyisovalerylcoa->3-Hydroxyisovalerylcarnitine)
   L-carnitine + 3-Hydroxyisovaleryl Coenzyme A ⇌ CoA + 3-Hydroxy-Isovaleryl Carnitine  (cytosol)
   Genes: CPT1A or CPT1C or CPT1B
   Evidence: PMID 8582058
   Note: http://www.perkinelmergenetics.com/3Hydroxy3MethylglutarylCoALyaseDeficiency.html

84. Transport of 11-Octadecenoyl Carnitine into the Mitochondrial Matrix
   L-carnitine + 11-Octadecenoyl Coenzyme A ⇌ CoA + 11-Octadecenoyl Carnitine  (cytosol)
   Genes: CPT1A or CPT1C or CPT1B
   Evidence: PMID 10856709, 9063439, 11257506
   MetaNetX MNXR102139

85. Transport of 11-Octadecenoyl Carnitine into the Mitochondrial Matrix
   11-Octadecenoyl Carnitine [cytosol] ⇌ 11-Octadecenoyl Carnitine [mitochondria]
   Genes: SLC25A20
   Evidence: PMID 10856709, 9063439, 11257506
   MetaNetX MNXR102140

86. Transport of 11-Octadecenoyl Carnitine into the Mitochondrial Matrix
   CoA + 11-Octadecenoyl Carnitine ⇌ L-carnitine + 11-Octadecenoyl Coenzyme A  (mitochondria)
   Genes: CPT2
   Evidence: PMID 10856709, 9063439, 11257506
   MetaNetX MNXR102139

87. Transport of Octadecenoyl Coenzyme A into Mitochondrial Matrix
   CoA + Octadecenoyl Carnitine (Hypothetical, Position Of Double Bond Unknown) ⇌ L-carnitine + Octadecenoyl Coenzyme A  (mitochondria)
   Genes: CPT2
   Evidence: PMID 10856709, 9063439, 11257506

88. Fatty Acid Beta Oxidation (C18:1->C18:1Oh), Mitochondrial
   FAD + H2O + Octadecenoyl Coenzyme A → FADH2 + 3-Hydroxyoctadecenoyl Coenzyme A  (mitochondria)
   Genes: ACADVL and HADHA
   Evidence: PMID 9510849

89. Transport of 3-Hydroxyoctadecenoylcoa from Mitochondria into the Cytosol
   3-Hydroxyoctadecenoyl Coenzyme A [mitochondria] ⇌ 3-Hydroxyoctadecenoyl Coenzyme A [cytosol]
   Genes: DBI
   Evidence: PMID 20511713, 11859412, 16908521, 8001684

90. Beta Oxidation Fatty Acid, EC 4.2.1.74
   5 CoA + 4 FAD + 5 H2O + 5 NAD+ + 11-Octadecenoyl Coenzyme A → 5 acetyl-CoA + 4 FADH2 + 5 H+ + 5 NADH + octanoyl-CoA  (mitochondria)
   Genes: ACADM or ACADS
   MetaNetX MNXR99316

91. Fatty Acid Beta Oxidation (C18:1->C16:1), Mitochondrial
   CoA + FAD + H2O + NAD+ + 11-Octadecenoyl Coenzyme A → acetyl-CoA + FADH2 + H+ + NADH + palmitoleoyl-CoA  (mitochondria)
   Genes: ACADVL and HADHA and HADHB
   Evidence: PMID 20195903, 20490924, 17143551

92. Beta Oxidation Fatty Acid, EC 4.2.1.74
   4 CoA + 3 FAD + 4 H2O + 4 NAD+ + palmitoleoyl-CoA → 4 acetyl-CoA + 3 FADH2 + 4 H+ + 4 NADH + octanoyl-CoA  (mitochondria)
   Genes: ACADM or ACADS
   MetaNetX MNXR99302

93. Fatty Acid Beta Oxidation (C16:1->C14:1), Mitochondrial
   CoA + FAD + H2O + NAD+ + palmitoleoyl-CoA → acetyl-CoA + FADH2 + H+ + NADH + 7-Tetradecenoyl Coenzyme A  (mitochondria)
   Genes: ACADVL and HADHA and HADHB
   Evidence: PMID 20195903, 20490924, 17143551

94. Fatty Acid Beta Oxidation (C14:1->C12:1), Mitochondrial
   CoA + FAD + H2O + NAD+ + 7-Tetradecenoyl Coenzyme A → acetyl-CoA + FADH2 + H+ + NADH + 5-Dodecenoyl Coenzyme A  (mitochondria)
   Genes: ACADVL and HADHA and HADHB
   Evidence: PMID 20195903, 20490924, 17143551

95. Fatty Acid Beta Oxidation (C12:1->C10:1), Mitochondrial
   CoA + FAD + H2O + NAD+ + 5-Dodecenoyl Coenzyme A → acetyl-CoA + FADH2 + H+ + NADH + trans-3-decenoyl-CoA  (mitochondria)
   Genes: ACADM and ECHS1 and HADH and ACAA2
   Evidence: PMID 20195903, 20490924, 17143551

96. Fatty Acid Beta Oxidation (C14:1->C14:1Oh), Mitochondrial
   FAD + H2O + 7-Tetradecenoyl Coenzyme A → FADH2 + 3-Hydroxy Tetradecenoyl-7 Coenzyme A  (mitochondria)
   Genes: ACADVL and HADHA
   Evidence: PMID 21281499

97. Transport of 3-Hydroxytetradecenoyl Coenzyme A from Mitochondria into Cytosol
   3-Hydroxy Tetradecenoyl-7 Coenzyme A [mitochondria] ⇌ 3-Hydroxy Tetradecenoyl-7 Coenzyme A [cytosol]
   Genes: DBI
   Evidence: PMID 20511713, 11859412, 16908521, 8001684

98. Production of 3-Hydroxyhexadecenoylcoa
   FAD + H2O + palmitoleoyl-CoA → FADH2 + 3-Hydroxyhexadecenoyl Coenzyme A  (mitochondria)
   Genes: ACADVL and HADHA
   Evidence: PMID 9510849, 10657369

99. Transport of 3-Hydroxyhexadecenoylcoa from Mitochondria into the Cytosol
   3-Hydroxyhexadecenoyl Coenzyme A [mitochondria] ⇌ 3-Hydroxyhexadecenoyl Coenzyme A [cytosol]
   Genes: DBI
   Evidence: PMID 20511713, 11859412, 16908521, 8001684

100. Transport of Octadecenoyl Coenzyme A into Mitochondrial Matrix
   L-carnitine + Octadecenoyl Coenzyme A ⇌ CoA + Octadecenoyl Carnitine (Hypothetical, Position Of Double Bond Unknown)  (cytosol)
   Genes: CPT1A or CPT1C or CPT1B
   Evidence: PMID 10856709, 9063439, 11257506

101. Transport of Octadecenoyl Coenzyme A into Mitochondrial Matrix
   Octadecenoyl Carnitine (Hypothetical, Position Of Double Bond Unknown) [cytosol] ⇌ Octadecenoyl Carnitine (Hypothetical, Position Of Double Bond Unknown) [mitochondria]
   Genes: SLC25A20
   Evidence: PMID 10856709, 9063439, 11257506

102. Fatty Acid Beta Oxidation (C18:3->C16:3), Mitochondrial
   CoA + FAD + H2O + linolenoyl-CoA + NAD+ → acetyl-CoA + FADH2 + H+ + NADH + 7,10,13-Hexadecatrienoyl Coenzyme A  (mitochondria)
   Genes: ACADVL and HADHA and HADHB
   Evidence: PMID 20195903, 20490924, 17143551

103. Fatty Acid Beta Oxidation (C16:3->C14:3), Mitochondrial
   CoA + FAD + H2O + NAD+ + 7,10,13-Hexadecatrienoyl Coenzyme A → acetyl-CoA + FADH2 + H+ + NADH + 5,8,11-Tetradecatrienoyl Coenzyme A  (mitochondria)
   Genes: ACADVL and HADHA and HADHB
   Evidence: PMID 20195903, 20490924, 17143551

104. Fatty Acid Beta Oxidation (C14:3->C12:3), Mitochondrial
   CoA + FAD + H2O + NAD+ + 5,8,11-Tetradecatrienoyl Coenzyme A → acetyl-CoA + FADH2 + H+ + NADH + 3,6,9-Dodecatrienoyl Coenzyme A  (mitochondria)
   Genes: ACADVL and HADHA and HADHB
   Evidence: PMID 20195903, 20490924, 17143551

105. Isomerization (C12:3), Mitochondrial
   3,6,9-Dodecatrienoyl Coenzyme A → 2,6,9-Dodecatrienoyl Coenzyme A  (mitochondria)
   Genes: ECI1
   Evidence: PMID 15351645

106. Fatty Acid Beta Oxidation (C12:3->C10:2), Mitochondrial
   CoA + H2O + NAD+ + 2,6,9-Dodecatrienoyl Coenzyme A → acetyl-CoA + H+ + NADH + 4,7-Decadienoyl Coenzyme A  (mitochondria)
   Genes: ECHS1 and HADH and ACAA2
   Evidence: PMID 20195903, 20490924, 17143551

107. Fatty Acid Beta Oxidation (C10:2->C10:3), Mitochondrial
   FAD + 4,7-Decadienoyl Coenzyme A → FADH2 + 2,4,7-Decatrienoyl Coenzyme A  (mitochondria)
   Genes: ACADM
   Evidence: PMID 15337167

108. Fatty Acid Beta Oxidation (C10:3->C10:2), Mitochondrial
   H+ + NADPH + 2,4,7-Decatrienoyl Coenzyme A → NADP+ + 3,7-Decadienoyl Coenzyme A  (mitochondria)
   Genes: DECR1
   Evidence: PMID 7818482

109. Isomerization (C10:2), Mitochondrial
   3,7-Decadienoyl Coenzyme A → 2,7-Decadienoyl Coenzyme A  (mitochondria)
   Genes: ECI1
   Evidence: PMID 15351645

110. Fatty Acid Beta Oxidation (C10:2->C8:1), Mitochondrial
   CoA + H2O + NAD+ + 2,7-Decadienoyl Coenzyme A → acetyl-CoA + H+ + NADH + 5-Octenoyl Coenzyme A  (mitochondria)
   Genes: ECHS1 and HADH and ACAA2
   Evidence: PMID 20195903, 20490924, 17143551

111. Fatty Acid Beta Oxidation (C8:1->C6:1), Mitochondrial
   CoA + FAD + H2O + NAD+ + 5-Octenoyl Coenzyme A → acetyl-CoA + FADH2 + H+ + NADH + 3-Hexenoyl Coenzyme A  (mitochondria)
   Genes: ACADM and ECHS1 and HADH and ACAA2
   Evidence: PMID 20195903, 20490924, 17143551

112. Isomerization (C6:1), Mitochondrial
   3-Hexenoyl Coenzyme A → (2E)-hexenoyl-CoA  (mitochondria)
   Genes: ECI1
   Evidence: PMID 15351645

113. Trans-Hex-2-Enoyl Coenzyme A Reductase, EC 1.3.1.38
   (2E)-hexenoyl-CoA + H+ + NADPH ⇌ hexanoyl-CoA + NADP+  (mitochondria)
   Genes: MECR
   Evidence: PMID 12654921
   Rhea 44959, 44956; MetaNetX MNXR95370

114. Hexanoyl-CoA hydrolase, Mitochondrial
   H2O + hexanoyl-CoA → CoA + H+ + hexanoic acid  (mitochondria)
   Genes: ACOT9

115. Hydrolysis of 7, 10, 13-Hexadecatrienoylcoa to 7, 10, 13-Hexadecatrienoic Acid, EC 3.1.2.2
   H2O + 7,10,13-Hexadecatrienoyl Coenzyme A → CoA + H+ + (Z,Z,Z)-7,10,13-Hexadecatrienoic Acid  (mitochondria)
   Genes: ACOT7 or ACOT8 or ACOT13 or ACOT2
   Evidence: PMID 11755680

116. Beta Oxidation Fatty Acid, EC 4.2.1.74
   5 CoA + 4 FAD + 5 H2O + 5 NAD+ + oleoyl-CoA → 5 acetyl-CoA + 4 FADH2 + 5 H+ + 5 NADH + octanoyl-CoA  (mitochondria)
   Genes: ACADM or ACADS
   MetaNetX MNXR99317

117. Fatty-Acid- Coenzyme A Ligase, EC 6.2.1.3
   ATP + CoA + elaidate → (2E)-octadecenoyl-CoA + AMP + PPi  (cytosol)
   Genes: ACSL1
   Evidence: PMID 15292367
   MetaNetX MNXR99171

118. Fatty-Acid- Coenzyme A Ligase (Butanoate), Mitochondrial, EC 6.2.1.2
   ATP + CoA + butyrate → AMP + butyryl-CoA + PPi  (mitochondria)
   Genes: ACSM1
   Evidence: PMID 11470804, 3297476
   MetaNetX MNXR99200

119. Beta Oxidation of Long Chain Fatty Acid, EC 1.3.99.3
   CoA + H2O + NAD+ + 4,8-Dimethylnonanoyl Coenzyme A → acetyl-CoA + 3 H+ + NADH + 2,6-Dimethylheptanoyl Coenzyme A  (mitochondria)
   Genes: ACADM
   Evidence: PMID 9819701
   MetaNetX MNXR99270

120. Beta Oxidation of Long Chain Fatty Acid (Odd Chain), EC 1.3.99.3
   7 CoA + 7 FAD + 7 H2O + heptadecanoyl-CoA + 7 NAD+ → 7 acetyl-CoA + 7 FADH2 + 7 H+ + 7 NADH + propanoyl-CoA  (mitochondria)
   Genes: ACADM
   Evidence: PMID 2565344
   MetaNetX MNXR99312

121. Beta Oxidation of Fatty Acid, EC 4.2.1.74
   (6Z,9Z)-octadecadienoyl-CoA + 5 CoA + 3 FAD + 5 H2O + 5 NAD+ → 5 acetyl-CoA + 3 FADH2 + 5 H+ + 5 NADH + octanoyl-CoA  (mitochondria)
   Genes: ACADM or ACADS
   MetaNetX MNXR99322

122. Beta Oxidation of Long Chain Fatty Acid, EC 4.2.1.74
   5 CoA + 2 FAD + gamma-linolenoyl-CoA + 5 H2O + 5 NAD+ → 5 acetyl-CoA + 2 FADH2 + 5 H+ + 5 NADH + octanoyl-CoA  (peroxisome)
   Genes: (ACAA1 and HSD17B4 and ACOX1) or (ACAA1 and EHHADH and ACOX1)
   MetaNetX MNXR99326

123. Acetyl Coenzyme A C-Acyltransferase, EC 2.3.1.16
   3-oxo-all-cis-6,9,12,15,18-tetracosapentaenoyl-CoA + CoA + 2 H+ ⇌ acetyl-CoA + (7Z,10Z,13Z,16Z)-docosatetraenoyl-CoA  (peroxisome)
   Genes: ACAA1
   Evidence: PMID 11734209

124. Beta Oxidation of Long Chain Fatty Acid, EC 4.2.1.74
   CoA + FAD + H2O + NAD+ + (7Z,10Z,13Z,16Z)-docosatetraenoyl-CoA → acetyl-CoA + arachidonyl-CoA + FADH2 + H+ + NADH  (peroxisome)
   Genes: (ACAA1 and HSD17B4 and ACOX1) or (ACAA1 and EHHADH and ACOX1)
   MetaNetX MNXR99350

125. Palmitoyl Coenzyme A:L-Carnitine O-Palmitoyltransferase, EC 2.3.1.21
   arachidonyl-CoA + L-carnitine → CoA + arachidonyl-carnitine  (peroxisome)
   Genes: CPT1A and CPT2
   Evidence: PMID 1735445, 1988962, 2355017, 6361812, 7892212
   MetaNetX MNXR96400

126. Peroxisomal Acyl Coenzyme A Thioesterase, EC 4.1.1.65
   H2O + (7Z,10Z,13Z,16Z)-docosatetraenoyl-CoA → CoA + H+ + adrenic acid  (peroxisome)
   Genes: ACOT2
   Evidence: PMID 10944470
   MetaNetX MNXR103329

127. Fatty Acid Beta Oxidation (C8->C6), Peroxisomal
   CoA + FAD + H2O + NAD+ + octanoyl-CoA → acetyl-CoA + FADH2 + H+ + hexanoyl-CoA + NADH  (peroxisome)
   Genes: ACAA1 and EHHADH and HSD17B4 and ACOX1
   Evidence: PMID 11411544

128. Fatty Acid Beta Oxidation (C6->C4), Peroxisomal
   CoA + FAD + H2O + hexanoyl-CoA + NAD+ → acetyl-CoA + butyryl-CoA + FADH2 + H+ + NADH  (peroxisome)
   Genes: ACAA1 and EHHADH and HSD17B4 and ACOX1
   Evidence: PMID 11356164

129. Hexanoyl-CoA hydrolase, Peroxisome
   H2O + hexanoyl-CoA → CoA + H+ + hexanoic acid  (peroxisome)
   Genes: ACOT8

130. Beta Oxidation of Long Chain Fatty Acid, EC 4.2.1.74
   CoA + eicosanoyl-CoA + FAD + H2O + NAD+ → acetyl-CoA + FADH2 + H+ + NADH + stearoyl-CoA  (mitochondria)
   Genes: ACADM or ACADS
   MetaNetX MNXR99336

131. Beta Oxidation of Long Chain Fatty Acid, EC 1.3.99.3
   CoA + FAD + H2O + NAD+ + stearoyl-CoA → acetyl-CoA + FADH2 + H+ + NADH + palmitoyl-CoA  (mitochondria)
   Genes: ACADM or ACADS
   Evidence: PMID 2565344, 3035565
   MetaNetX MNXR99313

132. Beta Oxidation of Long Chain Fatty Acid, EC 1.3.99.3
   7 CoA + 7 FAD + 7 H2O + 7 NAD+ + palmitoyl-CoA → 8 acetyl-CoA + 7 FADH2 + 7 H+ + 7 NADH  (mitochondria)
   Genes: ACADM or ACADS
   Evidence: PMID 2565344, 3035565
   MetaNetX MNXR99294

133. Beta Oxidation of Long Chain Fatty Acid, EC 4.2.1.74
   4 CoA + 4 FAD + 4 H2O + 4 NAD+ + palmitoyl-CoA → 4 acetyl-CoA + 4 FADH2 + 4 H+ + 4 NADH + octanoyl-CoA  (mitochondria)
   Genes: ACADM or ACADS
   MetaNetX MNXR99297

134. Fatty Acid Beta Oxidation (C16->C14), Mitochondrial
   CoA + FAD + H2O + NAD+ + palmitoyl-CoA → acetyl-CoA + FADH2 + H+ + myristoyl-CoA + NADH  (mitochondria)
   Genes: ACADVL and HADHA and HADHB
   Evidence: PMID 20195903, 20490924, 17143551
   MetaNetX MNXR99295

135. Beta Oxidation of Long Chain Fatty Acid, EC 1.3.99.3
   6 CoA + 6 FAD + 6 H2O + myristoyl-CoA + 6 NAD+ → 7 acetyl-CoA + 6 FADH2 + 6 H+ + 6 NADH  (mitochondria)
   Genes: ACADM or ACADS
   Evidence: PMID 2565344
   MetaNetX MNXR99281

136. Trans-Tetradec-2-Enoyl Coenzyme A Reductase, EC 1.3.1.38
   myristoyl-CoA + NADP+ ⇌ (2E)-tetradecenoyl-CoA + H+ + NADPH  (mitochondria)
   Genes: MECR
   Evidence: PMID 12654921
   MetaNetX MNXR105364

137. Fatty Acid Beta Oxidation (C14->C12), Mitochondrial
   CoA + FAD + H2O + myristoyl-CoA + NAD+ → acetyl-CoA + FADH2 + H+ + lauroyl-CoA + NADH  (mitochondria)
   Genes: ACADVL and HADHA and HADHB
   Evidence: PMID 20195903, 20490924, 17143551
   MetaNetX MNXR99282

138. Trans-Dodec-2-Enoyl Coenzyme A Reductase, EC 1.3.1.38
   lauroyl-CoA + NADP+ ⇌ (2E)-dodecenoyl-CoA + H+ + NADPH  (mitochondria)
   Genes: MECR
   Evidence: PMID 12654921
   MetaNetX MNXR95373

139. Fatty Acid Beta Oxidation (C12->C10), Mitochondrial
   CoA + FAD + H2O + lauroyl-CoA + NAD+ → acetyl-CoA + decanoyl-CoA + FADH2 + H+ + NADH  (mitochondria)
   Genes: ACADM and ECHS1 and HADH and ACAA2
   Evidence: PMID 20195903, 20490924, 17143551
   MetaNetX MNXR99273

140. Trans-Dec-2-Enoyl Coenzyme A Reductase, EC 1.3.1.38
   decanoyl-CoA + NADP+ ⇌ (2E)-decenoyl-CoA + H+ + NADPH  (mitochondria)
   Genes: MECR
   Evidence: PMID 12654921
   Rhea 44963, 44960; MetaNetX MNXR95372

141. Fatty Acid Beta Oxidation (C12->Ohc12), Mitochondrial
   FAD + H2O + lauroyl-CoA → (S)-3-hydroxydodecanoyl-CoA + FADH2  (mitochondria)
   Genes: ACADM and ECHS1
   Evidence: PMID 1730577

142. Transport of (S)-3-Hydroxydodecanoyl Coenzyme A from Mitochondria into the Cytosol
   (S)-3-hydroxydodecanoyl-CoA [mitochondria] ⇌ (S)-3-hydroxydodecanoyl-CoA [cytosol]
   Genes: DBI
   Evidence: PMID 20511713, 11859412, 16908521, 8001684
   MetaNetX MNXR100585

143. Fatty Acid Beta Oxidation (C14->C14Oh), Mitochondrial
   FAD + H2O + myristoyl-CoA → (S)-3-hydroxytetradecanoyl-CoA + FADH2  (mitochondria)
   Genes: ACADVL and HADHA
   Evidence: PMID 11427448

144. Transport of (S)-3-Hydroxytetradecanoyl Coenzyme A from Mitochondria into the Cytosol
   (S)-3-hydroxytetradecanoyl-CoA [mitochondria] ⇌ (S)-3-hydroxytetradecanoyl-CoA [cytosol]
   Genes: DBI
   Evidence: PMID 20511713, 11859412, 16908521, 8001684
   MetaNetX MNXR100743

145. Fatty Acid Beta Oxidation (C16->C16Oh), Mitochondrial
   FAD + H2O + palmitoyl-CoA → FADH2 + 3-Hydroxyhexadecanoyl Coenzyme A  (mitochondria)
   Genes: ACADVL and HADHA
   Evidence: PMID 9510849, 10657369

146. Transport of 3-Hydroxyhexadecanoylcoa from Mitochondria into the Cytosol
   3-Hydroxyhexadecanoyl Coenzyme A [mitochondria] ⇌ 3-Hydroxyhexadecanoyl Coenzyme A [cytosol]
   Genes: DBI
   Evidence: PMID 20511713, 11859412, 16908521, 8001684
   MetaNetX MNXR100586

147. Fatty Acid Beta Oxidation (C18->C18Oh), Mitochondrial
   FAD + H2O + stearoyl-CoA → FADH2 + (S)-3-Hydroxyoctadecanoyl Coenzyme A  (mitochondria)
   Genes: ACADVL and HADHA
   Evidence: PMID 11751554

148. Transport of (S)-3-Hydroxyoctadecanoyl Coenzyme A from Mitochondria into the Cytosol
   (S)-3-Hydroxyoctadecanoyl Coenzyme A [mitochondria] ⇌ (S)-3-Hydroxyoctadecanoyl Coenzyme A [cytosol]
   Genes: DBI
   Evidence: PMID 20511713, 11859412, 16908521, 8001684

149. Beta Oxidation of Fatty Acid, EC 4.2.1.74
   CoA + dihomo-gamma-linolenoyl-CoA + FAD + H2O + NAD+ → acetyl-CoA + FADH2 + gamma-linolenoyl-CoA + H+ + NADH  (mitochondria)
   Genes: ACADM or ACADS
   MetaNetX MNXR99339

150. Beta Oxidation of Fatty Acid, EC 4.2.1.74
   5 CoA + gamma-linolenoyl-CoA + 5 H2O + 5 NAD+ + 2 O2 → 5 acetyl-CoA + 5 H+ + 2 H2O2 + 5 NADH + octanoyl-CoA  (mitochondria)
   Genes: ACADM or ACADS
   MetaNetX MNXR99326

151. Beta Oxidation Fatty Acid, EC 4.2.1.74
   (8Z,11Z,14Z,17Z)-eicosatetraenoyl-CoA + CoA + FAD + H2O + NAD+ → (6Z,9Z,12Z,15Z)-octadecatetraenoyl-CoA + acetyl-CoA + FADH2 + H+ + NADH  (mitochondria)
   Genes: ACADM or ACADS
   MetaNetX MNXR99341

152. Beta Oxidation of Fatty Acid, EC 4.2.1.74
   (6Z,9Z,12Z,15Z)-octadecatetraenoyl-CoA + 5 CoA + FAD + 5 H2O + 5 NAD+ → 5 acetyl-CoA + FADH2 + 5 H+ + 5 NADH + octanoyl-CoA  (mitochondria)
   Genes: ACADM or ACADS
   MetaNetX MNXR99330

153. Fatty Acid Beta Oxidation (C18:4->C16:4), Mitochondrial
   (6Z,9Z,12Z,15Z)-octadecatetraenoyl-CoA + CoA + FAD + H2O + NAD+ → acetyl-CoA + FADH2 + H+ + NADH + 4,7,10,13-Hexadecatetraenoyl Coenzyme A  (mitochondria)
   Genes: ACADVL and HADHA and HADHB
   Evidence: PMID 20195903, 20490924, 17143551